One subsystem of Path2Models BMID000000140578, a genome-scale metabolic model of Mycobacterium sp. (strain Spyr1): 1 reaction and 1 gene.
The model assigns no subsystems; reactions are grouped by the KEGG pathway of their KEGG reaction, so a group may be only a fragment of its pathway. Arrows are two-way because the pipeline did not curate directions.

- H2O + penicillin ⇌ penicilloic acid in the intracellular. Penicillin hydrolase (EC 3.5.2.6), encoded by Mspyr1_33650.

Subsystem: Penicillin and cephalosporin biosynthesis